One subsystem of 1496.2358.PATRIC.KEGGprot.bhi (csbl/cdifficile_diet_interactions), a genome-scale metabolic model of an organism or community that the file does not name: 9 reactions and 18 genes.
The model file names no subsystems; reactions are grouped by the subsystem or pathway that their identifiers have in BiGG, VMH, KEGG or MetaCyc, so a group may be only a fragment of its pathway.
Gene identifiers with a prefix, such as cdf:CD630_07230, appear to be sequence matches in KEGG and can belong to other species.

reaction | equation | compartment | EC | gene rule | PMID
Aminomethyltransferase | Tetrahydrofolate + NAD + Glycine <=> 5-10-Methylenetetrahydrofolate + NADH + CO2 + NH3 | cytosol | 1.4.4.2, 1.8.1.4, 2.1.2.10 | cdf:CD630_07230 or cdc:CD196_1580 or cdf:CD630_07290 or dsl:Dacsa_3563 or cdc:CD196_1581 or cdc:CD196_0040 | -
(R)-Glycerate:NADP+ oxidoreductase | NADP + Glycerate <=> Tartronate semialdehyde + NADPH + H+ | cytosol | 1.1.1.60 | cdf:CD630_28130 | -
2-Hydroxy-3-Oxopropionate Reductase | NAD + Glycerate <=> NADH + H+ + Tartronate semialdehyde | cytosol | 1.1.1.60 | cdf:CD630_28130 | -
2-Keto-4-Hydroxyglutaric Aldolase | 4-Hydroxy-2-oxoglutarate <=> Pyruvate + Glyoxalate | cytosol | 4.1.3.16, 4.1.3.42 | cdf:CD630_36260 | -
Phosphoglycolate Phosphatase, Glyoxysomal | 2-Phosphoglycolate + H2O => Phosphate + Glycolate | cytosol | 3.1.3.18 | cdf:CD630_25730 or cdf:CD630_36050 | -
(S)-2-Hydroxy-Acid Oxidase | Glycolate + O2 => Glyoxalate + H2O2 | cytosol | 1.1.3.15 | cdf:CD630_11730 or bts:Btus_1991 | -
CAT | 2 H2O2 => 2 H2O + O2 | cytosol | 1.11.1.21, 1.11.1.6 | rsa:RSal33209_0845 | -
Oxalate Decarboxylase | Oxalate + H+ => CO2 + Formate | cytosol | 4.1.1.2 | bbar:RHAL1_03023 | -
Nad+ Oxidoreductase | NAD + Formate => NADH + CO2 | cytosol | 1.17.1.9, 1.2.1.2 | soh:D1869_01445 or laqu:R2C4_16760 or tos:Theos_1375 or colw:A3Q33_18170 | -

Subsystem: Glyoxylate and dicarboxylate metabolism